# Ubiquinone and other terpenoid-quinone biosynthesis - Aminobacter sp. Y103A
KEGG pathway amis00130
Organism: Aminobacter sp. Y103A (Prokaryotes > Bacteria > Alphaproteobacteria > Aminobacter)
Derived from the reference map by orthology, which does not show that the pathway is active here.
Class: Metabolism > Metabolism of cofactors and vitamins

[Ubiquinone biosynthesis, prokaryotes, chorismate (+ polyprenyl-PP) => ubiquinol (module M00117, partly present)]
1. Chorismate <=> 4-Hydroxybenzoate. Reaction R01302. No gene is listed for this step.
2. 4-Hydroxybenzoate + all-trans-Polyprenyl diphosphate => 4-Hydroxy-3-polyprenylbenzoate. all-trans-Polyprenyl diphosphate + 4-Hydroxybenzoate <=> 4-Hydroxy-3-polyprenylbenzoate + Diphosphate (R05000, EC 2.5.1.39). Catalysed by 4-hydroxybenzoate polyprenyltransferase: Amn_15850.
3. 4-Hydroxy-3-polyprenylbenzoate => 2-Polyprenylphenol. 2-Polyprenylphenol + CO2 <=> 4-Hydroxy-3-polyprenylbenzoate (R04985, EC 4.1.1.98). Catalysed by flavin prenyltransferase: Amn_14950.
4. 2-Polyprenylphenol => 2-Polyprenyl-6-hydroxyphenol. Reaction R08768. No gene is listed for this step.
5. 2-Polyprenyl-6-hydroxyphenol => 2-Polyprenyl-6-methoxyphenol. 2-Polyprenyl-6-hydroxyphenol + S-Adenosyl-L-methionine <=> 2-Polyprenyl-6-methoxyphenol + S-Adenosyl-L-homocysteine (R08769, EC 2.1.1.222). Catalysed by 2-polyprenyl-6-hydroxyphenyl methylase / 3-demethylubiquinone-9 3-methyltransferase: Amn_45540.
6. 2-Polyprenyl-6-methoxyphenol => 2-Methoxy-6-all-trans-polyprenyl-1,4-benzoquinol. 2-Polyprenyl-6-methoxyphenol + Oxygen <=> 2-Methoxy-6-all-trans-polyprenyl-1,4-benzoquinol + H2O (R12658, EC 1.14.13.-). Catalysed by 2-octaprenyl-6-methoxyphenol hydroxylase: Amn_27530, Amn_52140.
7. 2-Methoxy-6-all-trans-polyprenyl-1,4-benzoquinol => 5-Methoxy-2-methyl-3-(all-trans-polyprenyl)benzene-1,4-diol. S-Adenosyl-L-methionine + 2-Methoxy-6-all-trans-polyprenyl-1,4-benzoquinol <=> S-Adenosyl-L-homocysteine + 5-Methoxy-2-methyl-3-(all-trans-polyprenyl)benzene-1,4-diol (R09737, EC 2.1.1.201). Catalysed by demethylmenaquinone methyltransferase / 2-methoxy-6-polyprenyl-1,4-benzoquinol methylase: Amn_06090.
8. 5-Methoxy-2-methyl-3-(all-trans-polyprenyl)benzene-1,4-diol => 3-Demethylubiquinol. 5-Methoxy-2-methyl-3-(all-trans-polyprenyl)benzene-1,4-diol + Reduced acceptor + Oxygen <=> 3-Demethylubiquinol + Acceptor + H2O (R12067, EC 1.14.99.60). Catalysed by 3-demethoxyubiquinol 3-hydroxylase: Amn_46200.
9. 3-Demethylubiquinol => Ubiquinol. S-Adenosyl-L-methionine + 3-Demethylubiquinol <=> S-Adenosyl-L-homocysteine + Ubiquinol (R12657, EC 2.1.1.64). Catalysed by 2-polyprenyl-6-hydroxyphenyl methylase / 3-demethylubiquinone-9 3-methyltransferase: Amn_45540.

[Further reactions]
2-Succinylbenzoyl-CoA <=> 1,4-Dihydroxy-2-naphthoyl-CoA. 2-Succinylbenzoyl-CoA <=> 1,4-Dihydroxy-2-naphthoyl-CoA + H2O (R07263, EC 4.1.3.36). Catalysed by naphthoate synthase: Amn_pb02430.
Demethylmenaquinol => Menaquinol. Demethylmenaquinol + S-Adenosyl-L-methionine <=> Menaquinol + S-Adenosyl-L-homocysteine (R09736, EC 2.1.1.163). Catalysed by demethylmenaquinone methyltransferase / 2-methoxy-6-polyprenyl-1,4-benzoquinol methylase: Amn_06090.
Phylloquinone => Phylloquinol. Phylloquinone + NADH + H+ <=> Phylloquinol + NAD+ (R03816, EC 1.6.5.2). Catalysed by NAD(P)H dehydrogenase (quinone): Amn_18330; NAD(P)H dehydrogenase (quinone): Amn_02370, Amn_31740, Amn_pb00500.
Links 2-Polyprenyl-3-methyl-6-methoxy-1,4-benzoquinone and 2-Polyprenyl-3-methyl-5-hydroxy-6-methoxy-1,4-benzoquinone. 2-Polyprenyl-3-methyl-6-methoxy-1,4-benzoquinone + Reduced acceptor + Oxygen <=> 2-Polyprenyl-3-methyl-5-hydroxy-6-methoxy-1,4-benzoquinone + Acceptor + H2O (R08775, EC 1.14.13.-). Catalysed by 3-demethoxyubiquinol 3-hydroxylase: Amn_46200.
Menaquinone => Menaquinol. Menaquinone + H+ + NADH <=> Menaquinol + NAD+ (R02964, EC 1.6.5.2). Catalysed by NAD(P)H dehydrogenase (quinone): Amn_18330; NAD(P)H dehydrogenase (quinone): Amn_02370, Amn_31740, Amn_pb00500.
3-(4-Hydroxyphenyl)pyruvate => Homogentisate. 3-(4-Hydroxyphenyl)pyruvate + Oxygen <=> Homogentisate + CO2 (R02521, EC 1.13.11.27). Catalysed by 4-hydroxyphenylpyruvate dioxygenase: Amn_pa03180.
4-Hydroxybenzoyl-CoA => 4-Hydroxybenzoate. 4-Hydroxybenzoyl-CoA + H2O <=> 4-Hydroxybenzoate + CoA (R01301, EC 3.1.2.23). Catalysed by 4-hydroxybenzoyl-CoA thioesterase: Amn_pa02270.
2-Polyprenyl-6-methoxyphenol + Oxygen <=> 2-Polyprenyl-6-methoxy-1,4-benzoquinone + H2O (R08773, EC 1.14.13.-). Catalysed by 2-octaprenyl-6-methoxyphenol hydroxylase: Amn_27530, Amn_52140.
2-Polyprenyl-6-methoxy-1,4-benzoquinone + S-Adenosyl-L-methionine <=> 2-Polyprenyl-3-methyl-6-methoxy-1,4-benzoquinone + S-Adenosyl-L-homocysteine (R08774). Catalysed by demethylmenaquinone methyltransferase / 2-methoxy-6-polyprenyl-1,4-benzoquinol methylase: Amn_06090.
